One subsystem of Result_Synechocystis_iJN678 (ankueken/SCC), a genome-scale metabolic model of Synechocystis sp. PCC 6803: 6 reactions and 5 genes.

1. 4-amino-5-hydroxymethyl-2-methylpyrimidine synthetase
   2 H+ + 5-amino-1-(5-phospho-D-ribosyl)imidazole → Phosphate + 4-Amino-5-hydroxymethyl-2-methylpyrimidine + Glycolaldehyde  (cytosol)
   Genes: slr0118

2. thiazole phosphate synthesis
   ATP + L-Cysteine + 1-deoxy-D-xylulose 5-phosphate + L-Tyrosine → H+ + CO2 + H2O + Diphosphate + AMP + L-Alanine + 4-Hydroxy-benzyl alcohol + 4-Methyl-5-(2-phosphoethyl)-thiazole  (cytosol)
   Genes: slr0633 or ssr0102

3. thiamine-phosphate diphosphorylase, EC 2.5.1.3
   H+ + 4-Methyl-5-(2-phosphoethyl)-thiazole + 2-Methyl-4-amino-5-hydroxymethylpyrimidine diphosphate → Diphosphate + Thiamin monophosphate  (cytosol)
   Genes: sll0635

4. thiamine-phosphate kinase, EC 2.7.4.16
   ATP + Thiamin monophosphate ⇌ ADP + Thiamine diphosphate  (cytosol)
   Genes: slr1787

5. thiazole synthesis from xylulose
   Oxidized ferredoxin + L-Cysteine + L-Tyrosine + 1-deoxy-D-xylulose → H+ + CO2 + H2O + Pyruvate + Ammonium + Reduced ferredoxin + 4-Hydroxy-benzyl alcohol + 4-Methyl-5-(2-hydroxyethyl)-thiazole  (cytosol)
   Genes: slr0633 or ssr0102

6. thiamine kinase, EC 2.7.1.89
   ATP + Thiamin → ADP + H+ + Thiamin monophosphate  (cytosol)

Genes: slr0118, slr0633, ssr0102, slr1787, sll0635

Subsystem: Thiamine metabolism